One subsystem of AGORA2 Helicobacter pylori Hp P 74, a genome-scale metabolic model of Helicobacter pylori Hp P 74, version 2.01: 13 reactions and 12 genes.
Reactions are grouped by the subsystem they have in other AGORA2 strains.

reaction | equation | compartment | EC | gene rule | PMID
3-Mercaptopyruvate Sulfurtransferase | hydrogen cyanide + 3-mercaptopyruvate → H+ + Pyruvate + thiocyanate | cytoplasm | 2.8.1.2 | AYS53_RS02875 or WP_000376929.1 or WP_001155605.1 | -
L-methionine-S-oxide reductase, reversible | L-Methionine Sulfoxide + Reduced thioredoxin ⇌ H2O + L-methionine + Oxidized thioredoxin | cytoplasm | 1.8.4.13, 1.8.4.14 | AYS53_RS04245 | -
Methionine Adenosyltransferase | ATP + H2O + L-methionine → S-Adenosyl-L-methionine + phosphate + Diphosphate | cytoplasm | 2.5.1.6 | AYS53_RS03410 | -
S-adenosyl-L-methionine:S-adenosyl-L-methionine 3-amino-3-carboxypropyltransferase | 3 S-Adenosyl-L-methionine ⇌ 3 5-Methylthioadenosine + 4 H+ + Nicotianamine | cytoplasm | - | WP_000603978.1 | -
cysteine synthase (Thiosulfate) | O-Acetyl-L-serine + Reduced thioredoxin + thiosulfate(2-) ⇌ Acetate + L-cysteine + H+ + Sulfite + Oxidized thioredoxin | cytoplasm | 2.5.1.47 | WP_000603978.1 | -
Cysteine Desulfhydrase | L-cysteine + H2O → Hydrogen sulfide + Ammonium + Pyruvate | cytoplasm | 4.4.1.1 | AYS53_RS01520 or WP_000551104.1 | -
cysteine synthase | O-Acetyl-L-serine + Hydrogen sulfide → Acetate + L-cysteine + H+ | cytoplasm | 2.5.1.47 | 992091.3.330_8.peg | -
3-Mercaptopyruvate:Cyanide Sulfurtransferase | 3-mercaptopyruvate + Sulfite → Pyruvate + thiosulfate(2-) | cytoplasm | 2.8.1.2 | WP_001155605.1 or WP_000376929.1 or AYS53_RS02875 | -
S-ribosylhomocysteine cleavage enzyme | S-Ribosyl-L-homocysteine → 4,5-dihydroxy-2,3-pentanedione + L-homocysteine | cytoplasm | 4.4.1.21 | AYS53_RS01515 | -
Cystathionine Beta-Synthase | L-homocysteine + L-serine → L-cystathionine + H2O | cytoplasm | 4.2.1.22 | 992091.3.330_8.peg | -
Cystathionine G-Lyase | L-cystathionine + H2O → 2-Oxobutanoate + L-cysteine + Ammonium | cytoplasm | 4.4.1.1 | AYS53_RS01520 | -
Serine acetyltransferase (EC 2.3.1.30) | Acetyl-CoA + L-serine → O-Acetyl-L-serine + CoA | cytoplasm | 2.3.1.30 | 992091.3.380_1.peg | -
L-Serine Ammonia-Lyase Ec:4.3.1.17 | L-serine → Ammonium + Pyruvate | cytoplasm | 4.3.1.17 | AYS53_RS03730 and AYS53_RS03730 | -

Genes: WP_000603978.1, AYS53_RS01520, WP_000551104.1, 992091.3.330_8.peg, WP_001155605.1, WP_000376929.1, AYS53_RS02875, AYS53_RS03410, AYS53_RS04245, AYS53_RS01515, 992091.3.380_1.peg, AYS53_RS03730

Subsystem: Methionine and cysteine metabolism